Polyprenyl Metabolism in an organism or community that the file does not name
Subsystem of SRR9205875.asm1 (Gibbons-Lab/2021_microbiome_course_data), a genome-scale metabolic model of an organism or community that the file does not name. It holds 6 reactions and 4 genes.
The model file names no subsystems; reactions are grouped by the subsystem or pathway that their identifiers have in BiGG, VMH, KEGG or MetaCyc, so a group may be only a fragment of its pathway.

reaction | equation | compartment | EC | gene rule | PMID
HMEDS | 2-C-methyl-D-erythritol 2,4-cyclodiphosphate + 2 Reduced ferredoxin → 2 Oxidized ferredoxin + H2O + Hmbpp c | cytosol | - | k141_1270_50 | -
HMEDR | 2 H+ + Hmbpp c + Nicotinamide adenine dinucleotide - reduced → H2O + Isopentenyl diphosphate + Nicotinamide adenine dinucleotide | cytosol | - | k141_1549_15 | -
Decaprenyl synthase | Farnesyl diphosphate + 7 Isopentenyl diphosphate → All trans Decaprenyl diphosphate + 7 Diphosphate | cytosol | 2.5.1.91 | k141_1278_53 or k141_386_166 | -
Undecaprenyl-diphosphate synthase | All trans Decaprenyl diphosphate + Isopentenyl diphosphate + H+ → Diphosphate + Undecaprenyl diphosphate | cytosol | - | k141_386_166 | -
IPDPUDCT | Geranylgeranyl diphosphate + 7 Isopentenyl diphosphate + H+ → 7 Diphosphate + Undecaprenyl diphosphate | cytosol | - | k141_386_166 | -
2C-methyl-D-erythritol 2,4 cyclodiphosphate dehydratase | 2-C-methyl-D-erythritol 2,4-cyclodiphosphate + H+ → 1-hydroxy-2-methyl-2-(E)-butenyl 4-diphosphate + H2O | cytosol | - | k141_1270_50 | -

Genes: k141_1278_53, k141_386_166, k141_1549_15, k141_1270_50